Model Exported from COBRA Toolbox (emilpaulitz/PCM): MetaCyc:pseudouridine degradation
Organism: an organism or community that the file does not name
3 reactions.

1. uracil hydro-lyase (adding D-ribose 5-phosphate;pseudouridine-5'-phosphate-forming) (R01055), EC 4.2.1.70
   2 H+, proton + D-Ribose 5-phosphate + Uracil + 0.447846 prot_standard => H2O, water + Pseudouridine 5'-phosphate  (chloroplast)
   Note: Evidence and GPR from Uniprot or BRENDA

2. uracil hydro-lyase (adding D-ribose 5-phosphate;pseudouridine-5'-phosphate-forming) (reversible) (R01055_REV), EC 4.2.1.70
   H2O, water + Pseudouridine 5'-phosphate + 0.447846 prot_standard => 2 H+, proton + D-Ribose 5-phosphate + Uracil  (chloroplast)
   Note: Evidence and GPR from Uniprot or BRENDA

3. ATP:pseudouridine 5'-phosphotransferase (R03315), EC 2.7.1.83
   Adenosine 5-triphosphate + H+, proton + Pseudouridine + 0.447846 prot_standard => Adenosine 5-diphosphate + Pseudouridine 5'-phosphate  (chloroplast)
   Note: Evidence and GPR from Uniprot or BRENDA